AGORA2 Acinetobacter baumannii AB 2008 15 70: genome-scale metabolic model of Acinetobacter baumannii AB 2008 15 70 (version 2.01)
AGORA2 reconstructs the metabolism of human-associated microbes: drafts from KBase/ModelSEED refined with the DEMETER pipeline (Heinken et al. 2023, PMID 36658342).

The model has 1552 reactions, 1352 metabolites and 806 genes. Metabolites by compartment: cytosol 1070, extracellular space 141, periplasm 141.

Subsystems (reactions, genes):
- Transport, periplasmatic: 301, 0
- Glycerophospholipid metabolism: 182, 24
- Exchange/demand reaction: 155, 105
- Fatty acid synthesis: 131, 28
- Nucleotide interconversion: 56, 35
- Valine, leucine, and isoleucine metabolism: 36, 45
- Cell wall biosynthesis: 34, 19
- Lipopolysaccharide biosynthesis: 30, 11
- Arginine and proline metabolism: 26, 31
- Glycolysis/gluconeogenesis: 25, 36
- Folate metabolism: 24, 22
- Methionine and cysteine metabolism: 22, 25
- Glycine, serine, alanine, and threonine metabolism: 22, 27
- Citric acid cycle: 21, 23
- Ubiquinone and other terpenoid-quinone biosynthesis: 20, 8
- NAD metabolism: 19, 19
- Reactions with no subsystem: 19, 7
- Pyruvate metabolism: 18, 27
- Peptide metabolism: 18, 6
- Phenylalanine metabolism: 18, 25
- Histidine metabolism: 17, 21
- Pentose phosphate pathway: 16, 14
- Biotin metabolism: 15, 7
- Terpenoid backbone biosynthesis: 14, 8
- Glyoxylate and dicarboxylate metabolism: 14, 17
- Purine catabolism: 13, 13
- Vitamin B12 metabolism: 13, 8
- Thiamine metabolism: 13, 14
- Vitamin B2 metabolism: 13, 12
- Butanoate metabolism: 12, 23
- Purine synthesis: 12, 11
- Benzoate degradation: 11, 17
- Tryptophan metabolism: 11, 21
- CoA synthesis: 11, 8
- Lysine metabolism: 10, 15
- Vitamin B6 metabolism: 10, 9
- Glutamate metabolism: 10, 13
- Alanine and aspartate metabolism: 10, 18
- Tyrosine metabolism: 9, 14
- Aminosugar metabolism: 9, 10
- Pyrimidine synthesis: 9, 17
- Heme synthesis: 9, 8
- Propanoate metabolism: 8, 10
- Fatty acid oxidation: 8, 11
- Sulfur metabolism: 8, 12
- Pyrimidine catabolism: 8, 6
- Glutathione metabolism: 7, 11
- Urea cycle: 7, 6
- Drug metabolism: 6, 2
- Beta-alanine metabolism: 5, 9
- Unassigned: 5, 5
- Pentose and glucuronate interconversions: 4, 6
- Naphthalene degradation: 4, 2
- Others: 4, 8
- Tetrahydrobiopterin metabolism: 3, 3
- Cholesterol metabolism: 3, 2
- Fructose and mannose metabolism: 3, 4
- Nucleotide salvage pathway: 3, 2
- Inositol phosphate metabolism: 3, 1
- Nitrogen metabolism: 3, 2
- ROS detoxification: 3, 10
- Polycyclic aromatic hydrocarbon degradation: 2, 1
- Nucleotide sugar metabolism: 2, 0
- Galactose metabolism: 2, 3
- tRNA Charging: 2, 2
- Starch and sucrose metabolism: 2, 2
- Carbon fixation pathways in prokaryotes: 1, 6
- Aminobenzoate degradation: 1, 1
- Phosphonate and phosphinate metabolism: 1, 1
- Ascorbate and aldarate metabolism: 1, 1
- Miscellaneous: 1, 2
- Biosynthesis of siderophore group nonribosomal peptides: 1, 1
- Transport, extracellular: 1, 1
- Aminophosphonate metabolism: 1, 1
- Oxidative phosphorylation: 1, 1